One subsystem of KBase model GCF_000265425.1, a genome-scale metabolic model of Terriglobus roseus DSM 18391: 9 reactions and 12 genes.
The model file names no subsystems; reactions are grouped by the subsystem or pathway that their identifiers have in BiGG, VMH, KEGG or MetaCyc, so a group may be only a fragment of its pathway.

- NAD + Glycerate <=> NADH + H+ + Tartronate semialdehyde in the cytosol. (R)-Glycerate:NAD+ oxidoreductase (EC 1.1.1.60), encoded by TERRO_RS05375.
- Hydroxypyruvate <=> Tartronate semialdehyde in the cytosol. hydroxypyruvate aldose-ketose-isomerase (EC 5.3.1.22), encoded by TERRO_RS14270 and TERRO_RS19790 and TERRO_RS19795.
- NADP + Glycerate <=> NADPH + H+ + Tartronate semialdehyde in the cytosol. (R)-Glycerate:NADP+ oxidoreductase (EC 1.1.1.60), encoded by TERRO_RS05375.
- 2 H2O2 => 2 H2O + O2 in the cytosol. hydrogen-peroxide:hydrogen-peroxide oxidoreductase (EC 1.11.1.21, 1.11.1.6), encoded by TERRO_RS13255 and TERRO_RS08665 and TERRO_RS15490.
- 4-Hydroxy-2-oxoglutarate <=> Pyruvate + Glyoxalate in the cytosol. 4-hydroxy-2-oxoglutarate glyoxylate-lyase (pyruvate-forming) (EC 4.1.3.16, 4.1.3.42), encoded by TERRO_RS20955.
- H2O + NAD + Glyoxalate <=> NADH + 2 H+ + Oxalate in the cytosol. aldehyde dehydrogenase (glyoxylate, NAD), encoded by TERRO_RS20090.
- NAD + Formate => NADH + CO2 in the cytosol. Formate:NAD+ oxidoreductase (EC 1.17.1.9, 1.2.1.2), encoded by TERRO_RS03210 or TERRO_RS00915.
- H2O + 2-Phosphoglycolate => Phosphate + Glycolate in the cytosol. 2-Phosphoglycolate phosphohydrolase (EC 3.1.3.18), encoded by TERRO_RS08965.
- CO2 + Glycolaldehyde => H+ + Hydroxypyruvate in the cytosol. hydroxypyruvate carboxy-lyase (glycolaldehyde-forming) (EC 4.1.1.40), no gene assigned.

Genes: TERRO_RS05375, TERRO_RS14270, TERRO_RS19790, TERRO_RS19795, TERRO_RS20090, TERRO_RS13255, TERRO_RS08665, TERRO_RS15490, TERRO_RS20955, TERRO_RS03210, TERRO_RS00915, TERRO_RS08965

Subsystem: Glyoxylate and dicarboxylate metabolism